AGORA2 Staphylococcus aureus PPUKM 775 2009: Aminosugar metabolism
Organism: Staphylococcus aureus PPUKM 775 2009
13 reactions and 17 genes.

reaction | equation | compartment | EC | gene rule | PMID
ACNML: N-Acetylneuraminate lyase | N-acetylneuraminate => N-acetyl-D-mannosamine + Pyruvate | cytosol | 4.1.3.3 | C769_RS0101505 | -
AMANK: N-Acetyl-D-Mannosamine Kinase | N-acetyl-D-mannosamine + ATP => N-acetyl-D-mannosamine 6-phosphate(2-) + ADP + H+ | cytosol | 2.7.1.60 | C769_RS0101510 | -
AMANAPEr: N-acetylmannosamine 6-phosphate epimerase | N-acetyl-D-mannosamine 6-phosphate(2-) <=> N-acetyl-D-glucosamine 6-phosphate(2-) | cytosol | 5.1.3.9 | C769_RS0101520 | -
AGDC: N-Acetylglucosamine-6-Phosphate Deacetylase | N-acetyl-D-glucosamine 6-phosphate(2-) + H2O => Acetate + D-Glucosamine 6-phosphate | cytosol | 3.5.1.25 | C769_RS0103750 | -
G6PDA: Glucosamine-6-Phosphate Deaminase | D-Glucosamine 6-phosphate + H2O => D-Fructose 6-phosphate + Ammonium | cytosol | 3.5.99.6 | C769_RS0103050 | -
GF6PTA: Glutamine-Fructose-6-Phosphate Transaminase | D-Fructose 6-phosphate + L-glutamine => D-Glucosamine 6-phosphate + L-glutamate | cytosol | 2.6.1.16 | 1235278.3.2331.peg or 1235278.3.2332.peg | -
UAG2EMA: UDP-N-acetyl-D-glucosamine 2-epimerase (Hydrolysis) | H2O + UDP-N-acetyl-alpha-D-glucosamine(2-) <=> N-acetyl-D-mannosamine + H+ + UDP | cytosol | 3.2.1.183, 5.1.3.14, 5.1.3.7 | C769_RS0100770 or C769_RS0111425 or C769_RS0100725 | -
UAGDP: UDP-N-Acetylglucosamine Diphosphorylase | N-Acetyl-D-glucosamine 1-phosphate + H+ + UTP => Diphosphate + UDP-N-acetyl-alpha-D-glucosamine(2-) | cytosol | 2.7.7.23 | 1235278.3.551_5_4.peg | -
UAG2E: UDP-N-acetylglucosamine 2-epimerase | UDP-N-acetyl-alpha-D-glucosamine(2-) <=> UDP-N-acetyl-D-mannosamine | cytosol | 5.1.3.14 | C769_RS0100770 or C769_RS0111425 or C769_RS0100725 | -
UACMAMAT: beta-1,4-N-acetylmannosaminyltransferase | UDP-N-acetyl-D-mannosamine + Undecaprenyl diphospho N-acetyl-glucosamine <=> N-Acetyl-beta-D-mannosaminyl-1,4-N-acetyl-D- glucosaminyldiphosphoundecaprenol + H+ + UDP | cytosol | 2.4.1.187 | C769_RS0103430 | -
UACMAMO: UDP-N-acetyl-D-mannosamine oxidoreductase | H2O + 2 NAD+ + UDP-N-acetyl-D-mannosamine => 3 H+ + 2 NADH + UDP-N-acetyl-D-mannosaminouronate | cytosol | 1.1.1.336 | C769_RS0100765 | -
UAG4E: UDP-N-Acetylglucosamine 4-Epimerase | UDP-N-acetyl-alpha-D-glucosamine(2-) <=> UDP-N-acetyl-D-galactosamine(2-) | cytosol | 5.1.3.7 | C769_RS0100760 or C769_RS0100590 | -
UAGCVT_r: UDP-N-acetylglucosamine 1-carboxyvinyltransferase (EC 2.5.1.7) | Phosphoenolpyruvate + UDP-N-acetyl-alpha-D-glucosamine(2-) <=> phosphate + UDP-N-acetyl-3-O-(1-carboxyvinyl)-D-glucosamine | cytosol | 2.5.1.7 | C769_RS0111490 or C769_RS0111370 | -

Genes: C769_RS0101505, C769_RS0103750, C769_RS0101520, C769_RS0101510, C769_RS0103050, 1235278.3.2331.peg, 1235278.3.2332.peg, C769_RS0103430, C769_RS0100765, C769_RS0100770, C769_RS0111425, C769_RS0100725, C769_RS0100760, C769_RS0100590, C769_RS0111490, C769_RS0111370, 1235278.3.551_5_4.peg